F2R14 (sirno/niche_expansion_data): Pyrimidine catabolism
Organism: an organism or community that the file does not name
3 reactions and 2 genes.
The model file names no subsystems; reactions are grouped by the subsystem or pathway that their identifiers have in BiGG, VMH, KEGG or MetaCyc, so a group may be only a fragment of its pathway.

reaction | equation | compartment | EC | gene rule | PMID
Dihydropyrimidinase (5,6-dihydrouracil) | 5,6-dihydrouracil + H2O => H+ + N-Carbamoyl-beta-alanine | cytosol | 3.5.2.2 | - | -
B-ureidopropionase | 2 H+ + H2O + N-Carbamoyl-beta-alanine => Beta-Alanine + CO2 + Ammonium | cytosol | 3.5.1.6 | SEED_fig_6666666_304703_peg_865 | -
Dihydrouracil dehydrogenase (NADP) | 5,6-dihydrouracil + NADP+ <=> H+ + NADPH + Uracil | cytosol | 1.3.1.2 | SEED_fig_6666666_304703_peg_872 | -